Thiamine metabolism in Campylobacter fetus subsp. testudinum
Subsystem of 1507806.50 (emmamglass/PATHGENN), a genome-scale metabolic model of Campylobacter fetus subsp. testudinum. It holds 7 reactions and 9 genes.
The model file names no subsystems; reactions are grouped by the subsystem or pathway that their identifiers have in BiGG, VMH, KEGG or MetaCyc, so a group may be only a fragment of its pathway.
Gene identifiers with a prefix, such as cfp:CR44_04875, appear to be sequence matches in KEGG and can belong to other species.

1. Hydroxymethylpyrimidine Kinase (Phosphorylating) (rxn28046_c), EC 2.7.1.49
   Toxopyrimidine + ATP <-> ADP + H+ + 4-Amino-5-phosphomethyl-2-methylpyrimidine  (cytosol)
   Genes: cfp:CR44_04875

2. Hydroxymethylpyrimidine Phosphokinase (rxn28109_c), EC 2.7.4.7
   4-Amino-5-phosphomethyl-2-methylpyrimidine + ATP <-> 4-Amino-2-methyl-5-diphosphomethylpyrimidine + ADP  (cytosol)
   Genes: cfp:CR44_04875

3. Tmp-Ppase (rxn29006_c), EC 2.5.1.3
   4-Methyl-5--2-phosphoethyl-thiazole + H+ + 4-Amino-2-methyl-5-diphosphomethylpyrimidine <-> PPi + Thiamine phosphate  (cytosol)
   Genes: camp:CFT03427_1211 or cfp:CR44_03880 or pbk:Back11_63430

4. Rxnqt-4191.D (rxn33098_c), EC 3.1.3.-, 3.1.3.100, 3.1.3.2
   Thiamine phosphate + H2O -> Thiamin + Phosphate + H+  (cytosol)
   Genes: psuu:Psuf_007680 or llm:llmg_1854

5. Thiamin Diphosphate Phosphohydrolase (rxn31790_c), EC 3.6.1.15
   TPP + H2O <-> Phosphate + H+ + Thiamine phosphate  (cytosol)
   Genes: psuu:Psuf_007680

6. ATP:thiamin-phosphate phosphotransferase (rxn38718_c), EC 2.7.4.16
   ATP + Thiamine phosphate -> ADP + TPP  (cytosol)
   Genes: fin:KQS_13370 or camp:CFT03427_0093

7. 1-Deoxy-D-Xylulose-5-Phosphate Synthase (rxn27845_c), EC 2.2.1.7
   Pyruvate + H+ + Glyceraldehyde3-phosphate -> CO2 + 1-deoxy-D-xylulose5-phosphate  (cytosol)
   Genes: camp:CFT03427_0271

Genes: cfp:CR44_04875, psuu:Psuf_007680, llm:llmg_1854, camp:CFT03427_1211, cfp:CR44_03880, pbk:Back11_63430, camp:CFT03427_0271, fin:KQS_13370, camp:CFT03427_0093